One subsystem of AGORA2 Escherichia coli DEC4E, a genome-scale metabolic model of Escherichia coli DEC4E, version 2.01: 5 reactions and 3 genes.

1. salicylate,NADH:oxygen oxidoreductase, EC 1.14.13.1
   4-Hydroxymethylsalicylate + 2 H+ + NADH + O2 → 4-Hydroxymethylcatechol + CO2 + H2O + NAD+  (cytosol)
   Genes: WP_000170147.1
   MetaNetX MNXR74932

2. salicylate,NADH:oxygen oxidoreductase, EC 1.14.13.1
   2 H+ + m-Cresotic acid + NADH + O2 → 4-Methylcatechol + CO2 + H2O + NAD+  (cytosol)
   Genes: WP_000170147.1
   MetaNetX MNXR60327

3. Spore photoproduct lyase (EC 4.1.99.-)
   2-Methylnaphthalene + Fumarate → Naphthyl-2-methyl-succinic acid  (cytosol)
   Genes: WP_001076997.1
   MetaNetX MNXR74911

4. Acetyl-CoA:acetoacetyl-CoA transferase, alpha subunit (EC 2.8.3.8), EC 2.8.3.-
   Naphthyl-2-methyl-succinic acid + Succinyl-CoA ⇌ Naphthyl-2-methyl-succinyl-CoA + Succinate  (cytosol)
   Genes: BC73_RS14045 and BC73_RS14045
   MetaNetX MNXR74912

5. salicylate,NADH:oxygen oxidoreductase, EC 1.14.13.1
   3-Methylsalicylate + 2 H+ + NADH + O2 → 3-Methylcatechol + CO2 + H2O + NAD+  (cytosol)
   Genes: WP_000170147.1
   MetaNetX MNXR60320

Genes: WP_000170147.1, WP_001076997.1, BC73_RS14045

Subsystem: Naphthalene degradation